Folate biosynthesis in Corynebacterium aurimucosum (strain ATCC 700975 / DSM 44827 / CN-1)
Subsystem of Path2Models BMID000000141198, a genome-scale metabolic model of Corynebacterium aurimucosum (strain ATCC 700975 / DSM 44827 / CN-1). It holds 23 reactions and 21 genes.
The model assigns no subsystems; reactions are grouped by the KEGG pathway of their KEGG reaction, so a group may be only a fragment of its pathway. Arrows are two-way because the pipeline did not curate directions.

- H(+) + NADH(2-) + folate <=> dihydrofolate(2-) + NAD(+) in the intracellular. dihydrofolate:NAD+ oxidoreductase (EC 1.5.1.3), encoded by CAURI_RS04190.
- H(+) + NADH(2-) + dihydrofolate(2-) <=> (6S)-5,6,7,8-tetrahydrofolate + NAD(+) in the intracellular. 5,6,7,8-tetrahydrofolate:NAD+ oxidoreductase (EC 1.5.1.3), encoded by CAURI_RS04190.
- 2 H(+) + 2 NADH(2-) + folate <=> (6S)-5,6,7,8-tetrahydrofolate + 2 NAD(+) in the intracellular. 5,6,7,8-tetrahydrofolate:NAD+ oxidoreductase (EC 1.5.1.3), encoded by CAURI_RS04190.
- H(+) + dihydrofolate(2-) + NADPH <=> NADP(+) + (6S)-5,6,7,8-tetrahydrofolate in the intracellular. 5,6,7,8-tetrahydrofolate:NADP+ oxidoreductase (EC 1.5.1.3), encoded by CAURI_RS04190 or MetaCyc_GMCS_2439_MONOMER.
- H(+) + NADPH + folate <=> dihydrofolate(2-) + NADP(+) in the intracellular. dihydrofolate:NADP+ oxidoreductase (EC 1.5.1.3), encoded by CAURI_RS04190.
- H(+) + dihydrofolate(2-) + ADP + phosphate <=> ATP + L-glutamate + 7,8-dihydropteroate in the intracellular. 7,8-dihydropteroate:L-glutamate ligase (ADP-forming) (EC 6.3.2.12, 6.3.2.17), encoded by folC or MetaCyc_GMCS_384_MONOMER.
- 2-Amino-4-hydroxy-6-hydroxymethyl-7,8-dihydropteridine diphosphate + 4-aminobenzoate <=> diphosphate(3-) + 7,8-dihydropteroate in the intracellular. 2-amino-4-hydroxy-6-hydroxymethyl-7,8-dihydropteridine-diphosphate:4-aminobenzoate 2-amino-4-hydroxydihydropteridine-6-methenyltransferase (EC 2.5.1.15), encoded by folP or folP or MetaCyc_GMCS_1314_MONOMER or MetaCyc_GMCS_1076_MONOMER.
- H2O + 7,8-dihydropteroate <=> 4-aminobenzoate + 2-amino-6-(hydroxymethyl)-7,8-dihydropteridin-4-ol in the intracellular. 2-amino-4-hydroxy-6-hydroxymethyl-7,8-dihydropteridine:4-aminobenzoate 2-amino-4-hydroxydihydropteridine-6-methenyltransferase (EC 2.5.1.15), encoded by folP or folP.
- H(+) + 2-Amino-4-hydroxy-6-hydroxymethyl-7,8-dihydropteridine diphosphate + AMP <=> ATP + 2-amino-6-(hydroxymethyl)-7,8-dihydropteridin-4-ol in the intracellular. ATP:2-amino-4-hydroxy-6-hydroxymethyl-7,8-dihydropteridine 6'-pyrophosphotransferase (EC 2.7.6.3), encoded by folK or MetaCyc_GMCS_1078_MONOMER.
- 7,8-dihydroneopterin <=> glycolaldehyde + 2-amino-6-(hydroxymethyl)-7,8-dihydropteridin-4-ol in the intracellular. 2-amino-4-hydroxy-6-(D-erythro-1,2,3-trihydroxypropyl)-7,8-dihydropteridine glycolaldehyde-lyase (EC 4.1.2.25), encoded by folB or MetaCyc_GMCS_1077_MONOMER.
- H(+) + pyruvate + 4-aminobenzoate <=> 4-amino-4-deoxychorismate(1-) in the intracellular. 4-amino-4-deoxychorismate pyruvate-lyase (EC 4.1.3.38), encoded by CAURI_RS11345 or MetaCyc_GMCS_1962_MONOMER.
- chorismate(2-) + L-glutamine zwitterion <=> 4-amino-4-deoxychorismate(1-) + L-glutamate in the intracellular. chorismate:L-glutamine aminotransferase (EC 2.6.1.85), encoded by pabB or MetaCyc_GMCS_1226_MONOMER or MetaCyc_GMCS_1063_MONOMER or MetaCyc_GMCS_681_MONOMER.
- Tetrahydrofolyl-[Glu](n) + ATP + L-glutamate <=> Tetrahydrofolyl-[Glu](n) + ADP + phosphate in the intracellular. Tetrahydrofolyl-[Glu](n):L-glutamate gamma-ligase (ADP-forming) (EC 6.3.2.17), encoded by folC.
- ATP + (6S)-5,6,7,8-tetrahydrofolate + L-glutamate <=> a tetrahydrofolate-glutamate + ADP + phosphate in the intracellular. Tetrahydrofolate:L-glutamate gamma-ligase (ADP-forming) (EC 6.3.2.17), encoded by folC.
- H2O + GTP <=> diphosphate(3-) + cyclic pyranopterin monophosphate hydrate in the intracellular. GTP 8,9-lyase (cyclic pyranopterin monophosphate-forming) (EC 4.1.99.18), encoded by moaC or moaA.
- cyclic pyranopterin monophosphate hydrate + 2 a sulfur acceptor <=> Molybdopterin in the intracellular. R09395, encoded by CAURI_RS00775.
- H2O + 7,8-dihydroneopterin 3'-triphosphate(4-) <=> H(+) + diphosphate(3-) + 7,8-dihydroneopterin 3'-phosphate(2-) in the intracellular. R04638 (EC 3.6.1.-, 3.6.1.n4), no gene assigned.
- phosphate + 7,8-dihydroneopterin <=> 7,8-dihydroneopterin 3'-phosphate(2-) + H2O in the intracellular. R04621 (EC 3.6.1.-), no gene assigned.
- 2 H(+) + 2 NADPH + folate <=> 2 NADP(+) + (6S)-5,6,7,8-tetrahydrofolate in the intracellular. 5,6,7,8-tetrahydrofolate:NADP+ oxidoreductase (EC 1.5.1.3), encoded by CAURI_RS04190.
- H(+) + H2O + 7,8-dihydroneopterin 3'-triphosphate(4-) <=> 2,5-Diamino-6-(5'-triphosphoryl-3',4'-trihydroxy-2'-oxopentyl)- amino-4-oxopyrimidine in the intracellular. 2-Amino-4-hydroxy-6-(erythro-1,2,3-trihydroxypropyl) dihydropteridine triphosphate hydrolase (EC 3.5.4.16), encoded by folE.
- H(+) + triaminopyrimidine triphosphate <=> 2,5-Diamino-6-(5'-triphosphoryl-3',4'-trihydroxy-2'-oxopentyl)- amino-4-oxopyrimidine in the intracellular. 2,5-Diaminopyrimidine nucleoside triphosphate mutase (EC 3.5.4.16), encoded by folE.
- H(+) + H2O + GTP <=> Formamidopyrimidine nucleoside triphosphate in the intracellular. GTP 8,9-hydrolase (EC 3.5.4.16), encoded by folE.
- H2O + Formamidopyrimidine nucleoside triphosphate <=> 2 H(+) + formate + triaminopyrimidine triphosphate in the intracellular. formamidopyrimidine nucleoside triphosphate amidohydrolase (EC 3.5.4.16), encoded by folE.

Genes: CAURI_RS04190, MetaCyc_GMCS_2439_MONOMER, pabB, MetaCyc_GMCS_1226_MONOMER, MetaCyc_GMCS_1063_MONOMER, MetaCyc_GMCS_681_MONOMER, CAURI_RS11345, MetaCyc_GMCS_1962_MONOMER, folC, MetaCyc_GMCS_384_MONOMER, folP, MetaCyc_GMCS_1314_MONOMER, MetaCyc_GMCS_1076_MONOMER, folK, MetaCyc_GMCS_1078_MONOMER, folB, MetaCyc_GMCS_1077_MONOMER, folE, moaC, moaA, CAURI_RS00775